# Cardiolipin Biosynthesis CL(10:0/i-16:0/21:0/i-21:0) (SMP0181744)

Organism: Homo sapiens
Category: Metabolic

## Description
Cardiolipin (CL) is an important component of the inner mitochondrial membrane where it constitutes about 20% of the total lipid composition. It is essential for the optimal function of numerous enzymes that are involved in mitochondrial energy metabolism (Wikipedia). Cardiolipin biosynthesis occurs mainly in the mitochondria, but there also exists an alternative synthesis route for CDP-diacylglycerol that takes place in the endoplasmic reticulum. This second route may supplement this pathway. All membrane-localized enzymes are coloured dark green in the image. First, dihydroxyacetone phosphate (or glycerone phosphate) from glycolysis is used by the cytosolic enzyme glycerol-3-phosphate dehydrogenase [NAD(+)] to synthesize sn-glycerol 3-phosphate. Second, the mitochondrial outer membrane enzyme glycerol-3-phosphate acyltransferase esterifies an acyl-group to the sn-1 position of sn-glycerol 3-phosphate to form 1-acyl-sn-glycerol 3-phosphate (lysophosphatidic acid or LPA). Third, the enzyme 1-acyl-sn-glycerol-3-phosphate acyltransferase converts LPA into phosphatidic acid (PA or 1,2-diacyl-sn-glycerol 3-phosphate) by esterifying an acyl-group to the sn-2 position of the glycerol backbone. PA is then transferred to the inner mitochondrial membrane to continue cardiolipin synthesis. Fourth, magnesium-dependent phosphatidate cytidylyltransferase catalyzes the conversion of PA into CDP-diacylglycerol. Fifth, CDP-diacylglycerol--glycerol-3-phosphate 3-phosphatidyltransferase synthesizes phosphatidylglycerophosphate (PGP). Sixth, phosphatidylglycerophosphatase and protein-tyrosine phosphatase dephosphorylates PGP to form phosphatidylglycerol (PG). Last, cardiolipin synthase catalyzes the synthesis of cardiolipin by transferring a phosphatidyl group from a second CDP-diacylglycerol to PG. It requires a divalent metal cation cofactor.

## References
PMID 16678169, PMID 21173190, PMID 22409430, PMID 16460752, PMID 24549054, PMID 7772607, PMID 14702039, PMID 17974005